Exchange and demand reactions in Bacteroides stercoris ATCC 43183
Subsystem of 449673.7 (emmamglass/ProbioticsAndWomensHealth), a genome-scale metabolic model of Bacteroides stercoris ATCC 43183. It holds 49 reactions.

Boundary reactions, extracellular, both ways: L-Methionine; L-Proline; L-Histidine; Deoxycytidine; Citrate; Thiamin; Co2+; Adenosine; Folate; Cl-; K+; Ca2+; L-Phenylalanine; Citrulline; Tetrathionate; Oxaloacetate; Fe2+; L-Tryptophan; L-Valine; Mg; Mn2+; Phosphate; BIOT; L-Leucine; Pyridoxol; PAN; Riboflavin; Na+; L-Tyrosine; D-Fructose; H+; H2O; Sulfite; methymenaquinol 7; D-mannose-6-phosphate; L-Alanine; L-Arginine; L-Asparagine; L-Aspartate; L-Cysteine; L-Glutamine; L-Glutamate; Glycine; L-Isoleucine; L-Lysine; L-Serine; L-Threonine; D-Glucose.
Boundary reactions, cytosol, leaves the system: Biomass.